Riboflavin metabolism in Helicobacter pylori 26695
Subsystem of iIT341 (opencobra/m_model_collection), a genome-scale metabolic model of Helicobacter pylori 26695. It holds 3 reactions and 3 genes.
The model file names no subsystems; reactions are grouped by the subsystem or pathway that their identifiers have in BiGG, VMH, KEGG or MetaCyc, so a group may be only a fragment of its pathway.

- H2O + FMN → Phosphate + Riboflavin in the cytosol. acid phosphatase (FMN) (EC 3.1.3.102, 3.1.3.2), encoded by HP0930.
- 3 H2O + GTP → Diphosphate + 2 H+ + Formate + 2,5-Diamino-6-hydroxy-4-(5'-phosphoribosylamino)-pyrimidine in the cytosol. GTP cyclohydrolase II, encoded by HP0802.
- H2O + H+ + 2,5-Diamino-6-hydroxy-4-(5'-phosphoribosylamino)-pyrimidine → 5-Amino-6-(5'-phosphoribosylamino)uracil + Ammonium in the cytosol. diaminohydroxyphosphoribosylaminopyrimidine deaminase, encoded by HP1505.

Genes: HP0930, HP1505, HP0802